Cardiolipin Biosynthesis CL(i-14:0/i-15:0/a-25:0/i-20:0) (SMP0062723, PW063678)

Organism: Homo sapiens
Category: Disease

Summary
Cardiolipin (CL) is an important component of the inner mitochondrial membrane where it constitutes about 20% of the total lipid composition. It is essential for the optimal function of numerous enzymes that are involved in mitochondrial energy metabolism. (Wikipedia) Cardiolipin biosynthesis occurs mainly in the mitochondria, but there also exists an alternative synthesis route for CDP-diacylglycerol that takes place in the endoplasmic reticulum. This second route may supplement this pathway. All membrane-localized enzymes are coloured dark green in the image. First, dihydroxyacetone phosphate (or glycerone phosphate) from glycolysis is used by the cytosolic enzyme glycerol-3-phosphate dehydrogenase [NAD(+)] to synthesize sn-glycerol 3-phosphate. Second, the mitochondrial outer membrane enzyme glycerol-3-phosphate acyltransferase esterifies an acyl-group to the sn-1 position of sn-glycerol 3-phosphate to form 1-acyl-sn-glycerol 3-phosphate (lysophosphatidic acid or LPA). Third, the enzyme 1-acyl-sn-glycerol-3-phosphate acyltransferase converts LPA into phosphatidic acid (PA or 1,2-diacyl-sn-glycerol 3-phosphate) by esterifying an acyl-group to the sn-2 position of the glycerol backbone. PA is then transferred to the inner mitochondrial membrane to continue cardiolipin synthesis. Fourth, magnesium-dependent phosphatidate cytidylyltransferase catalyzes the conversion of PA into CDP-diacylglycerol. Fifth, CDP-diacylglycerol--glycerol-3-phosphate 3-phosphatidyltransferase synthesizes phosphatidylglycerophosphate (PGP). Sixth, phosphatidylglycerophosphatase and protein-tyrosine phosphatase dephosphorylates PGP to form phosphatidylglycerol (PG). Last, cardiolipin synthase catalyzes the synthesis of cardiolipin by transferring a phosphatidyl group from a second CDP-diacylglycerol to PG. It requires a divalent metal cation cofactor. Newly synthesized cardiolipins undergo remodeling, a process carried out by the enzyme tafazzin. A mutated tafazzin gene disrupts this post-synthetic remodeling and causes Barth syndrome (BTHS), an X-linked human disease (PMID: 16973164). BTHS patients seem to lack acyl specificity and consequently, many potential cardiolipin species can exist (PMID: 16226238).

Reactions and transport
1. NADH + Dihydroxyacetone phosphate + Hydrogen Ion => NAD + Glycerol 3-phosphate; catalysed by Glycerol-3-phosphate dehydrogenase [NAD(+)], cytoplasmic (GPD1)
2. Isotetradecanoyl-CoA + Glycerol 3-phosphate => Coenzyme A + LPA(i-14:0/0:0); catalysed by Glycerol-3-phosphate acyltransferase 1, mitochondrial (GPAM)
3. LPA(i-14:0/0:0) + Isopentadecanoyl-CoA => Coenzyme A + PA(i-14:0/i-15:0); catalysed by 1-acyl-sn-glycerol-3-phosphate acyltransferase epsilon (AGPAT5)
4. Cytidine triphosphate + PA(i-14:0/i-15:0) => CDP-DG(i-14:0/i-15:0) + Pyrophosphate; catalysed by Phosphatidate cytidylyltransferase 2 (CDS2); EC 2.7.7.41
5. CDP-DG(i-14:0/i-15:0) + Glycerol 3-phosphate => PGP(i-14:0/i-15:0) + Cytidine monophosphate; catalysed by CDP-diacylglycerol--glycerol-3-phosphate 3-phosphatidyltransferase, mitochondrial (PGS1); EC 2.7.8.5
6. PGP(i-14:0/i-15:0) + Water => PG(i-14:0/i-15:0) + Phosphate; catalysed by Phosphatidylglycerophosphatase and protein-tyrosine phosphatase 1 (PTPMT1)
7. PG(i-14:0/i-15:0) + CDP-DG(a-25:0/i-20:0) => Cytidine monophosphate + CL(i-14:0/i-15:0/a-25:0/i-20:0); catalysed by Cardiolipin synthase (CRLS1)

Linked pathways
Glycolysis via Dihydroxyacetone phosphate

Proteins
Phosphatidate cytidylyltransferase 2 (CDS2, O95674); Cardiolipin synthase (CRLS1, Q9UJA2); CDP-diacylglycerol--glycerol-3-phosphate 3-phosphatidyltransferase, mitochondrial (PGS1, Q32NB8); Glycerol-3-phosphate acyltransferase 1, mitochondrial (GPAM, Q9HCL2); Glycerol-3-phosphate dehydrogenase [NAD(+)], cytoplasmic (GPD1, P21695); Phosphatidylglycerophosphatase and protein-tyrosine phosphatase 1 (PTPMT1, Q8WUK0); 1-acyl-sn-glycerol-3-phosphate acyltransferase epsilon (AGPAT5, Q9NUQ2)

Metabolites
CDP-DG(a-25:0/i-20:0); CDP-DG(i-14:0/i-15:0); CL(i-14:0/i-15:0/a-25:0/i-20:0); Coenzyme A; Cytidine monophosphate; Cytidine triphosphate; Dihydroxyacetone phosphate; Glycerol 3-phosphate; Hydrogen Ion; Isopentadecanoyl-CoA; Isotetradecanoyl-CoA; LPA(i-14:0/0:0); NAD; NADH; PA(i-14:0/i-15:0); PG(i-14:0/i-15:0); PGP(i-14:0/i-15:0); Phosphate; Pyrophosphate; Water

References
PMID 16678169, PMID 21173190, PMID 22409430, PMID 18238778, PMID 16460752, PMID 24549054, PMID 7772607, PMID 14702039, PMID 17974005